Murein Recycling in an organism or community that the file does not name
Subsystem of bin46.mdl (vicru93/Community-scale-metabolic-modelling-in-AD), a genome-scale metabolic model of an organism or community that the file does not name. It holds 5 reactions and 6 genes.
The model file names no subsystems; reactions are grouped by the subsystem or pathway that their identifiers have in BiGG, VMH, KEGG or MetaCyc, so a group may be only a fragment of its pathway.

1. UDP-N-acetylmuramoyl-L-alanyl-D-gamma-glutamyl-meso-2,6-diaminopimelate-D-alanine L,D-carboxypeptidase (rxn09359_c0)
   H2O + UDP-N-acetylmuramoyl-L-alanyl-D-gamma-glutamyl-meso-2,6-diaminopimelate-D-alanine <=> D-Alanine + UDP-N-acetylmuramoyl-L-alanyl-D-gamma-glutamyl-meso-2-6-diaminopimelate  (cytosol)
   Genes: bin46.fa_assembly.RAST.CDS.2924 and bin46.fa_assembly.RAST.CDS.2924_mRNA

2. N-Acetyl-D-glucosamine(anhydrous)N-Acetylmuramyl-tripeptide amidase (rxn08073_c0)
   H2O + N-Acetyl-D-glucosamine(anhydrous)N-Acetylmuramyl-tripeptide <=> L-alanine-D-glutamate-meso-2,6-diaminoheptanedioate + N-Acetyl-D-glucosamine(anhydrous)N-Acetylmuramic acid  (cytosol)
   Genes: bin46.fa_assembly.RAST.CDS.755_mRNA and bin46.fa_assembly.RAST.CDS.3265 and bin46.fa_assembly.RAST.CDS.3265_mRNA and bin46.fa_assembly.RAST.CDS.755

3. anhydrous-N-Acetylmuramyl-tripeptide amidase (rxn08123_c0)
   H2O + 1,6-anhydrous-N-Acetylmuramyl-tripeptide <=> L-alanine-D-glutamate-meso-2,6-diaminoheptanedioate + 1,6-anhydrous-N-Acetylmuramate  (cytosol)
   Genes: bin46.fa_assembly.RAST.CDS.755_mRNA and bin46.fa_assembly.RAST.CDS.3265 and bin46.fa_assembly.RAST.CDS.3265_mRNA and bin46.fa_assembly.RAST.CDS.755

4. anhydrous-N-Acetylmuramyl-tetrapeptide amidase (rxn08124_c0)
   H2O + 1,6-anhydrous-N-Acetylmuramyl-tetrapeptide <=> L-alanine-D-glutamate-meso-2,6-diaminoheptanedioate-D-alanine + 1,6-anhydrous-N-Acetylmuramate  (cytosol)
   Genes: bin46.fa_assembly.RAST.CDS.755_mRNA and bin46.fa_assembly.RAST.CDS.3265 and bin46.fa_assembly.RAST.CDS.3265_mRNA and bin46.fa_assembly.RAST.CDS.755

5. N-Acetyl-D-glucosamine(anhydrous)N-Acetylmuramyl-tetrapeptide amidase (rxn08076_c0)
   H2O + N-Acetyl-D-glucosamine(anhydrous)N-Acetylmuramyl-tetrapeptide <=> L-alanine-D-glutamate-meso-2,6-diaminoheptanedioate-D-alanine + N-Acetyl-D-glucosamine(anhydrous)N-Acetylmuramic acid  (cytosol)
   Genes: bin46.fa_assembly.RAST.CDS.755_mRNA and bin46.fa_assembly.RAST.CDS.3265 and bin46.fa_assembly.RAST.CDS.3265_mRNA and bin46.fa_assembly.RAST.CDS.755

Genes: bin46.fa_assembly.RAST.CDS.2924, bin46.fa_assembly.RAST.CDS.2924_mRNA, bin46.fa_assembly.RAST.CDS.755_mRNA, bin46.fa_assembly.RAST.CDS.3265, bin46.fa_assembly.RAST.CDS.3265_mRNA, bin46.fa_assembly.RAST.CDS.755